# Glyoxylate and dicarboxylate metabolism - Corynebacterium diphtheriae CDCE 8392
KEGG pathway cdd00630
Organism: Corynebacterium diphtheriae CDCE 8392 (Prokaryotes > Bacteria > Actinomycetota > Corynebacterium)
Genes are placed on KEGG's reference pathway by orthology. The organism may not use every step.
Class: Metabolism > Carbohydrate metabolism

Propanoyl-CoA metabolism, propanoyl-CoA => succinyl-CoA (module M00741, complete in this genome)
1) Propanoyl-CoA => (S)-Methylmalonyl-CoA. ATP + Propanoyl-CoA + HCO3- <=> ADP + Orthophosphate + (S)-Methylmalonyl-CoA (R01859, EC 6.4.1.3). Catalysed by acetyl-CoA/propionyl-CoA/long-chain acyl-CoA carboxylase, biotin carboxylase, biotin carboxyl carrier protein: accBC (CDCE8392_0597); propionyl-CoA/long-chain acyl-CoA carboxylase carboxyl transferase subunit: accD1 (CDCE8392_0606), pccB1 (CDCE8392_0608); acyl-CoA carboxylase epsilon subunit: CDCE8392_0605.
2) (S)-Methylmalonyl-CoA => (R)-Methylmalonyl-CoA. (R)-Methylmalonyl-CoA <=> (S)-Methylmalonyl-CoA (R02765, EC 5.1.99.1). Catalysed by methylmalonyl-CoA/ethylmalonyl-CoA epimerase: CDCE8392_0962.
3) (R)-Methylmalonyl-CoA <=> Succinyl-CoA (R00833, EC 5.4.99.2). Catalysed by methylmalonyl-CoA mutase: sbm (CDCE8392_1176), CDCE8392_1177.

Glyoxylate cycle (module M00012, partly present)
1) Acetyl-CoA + Oxaloacetate <=> Citrate. Citrate + CoA <=> Acetyl-CoA + H2O + Oxaloacetate (R00351, EC 2.3.3.1). Catalysed by citrate synthase: gltA (CDCE8392_0721).
2) Citrate <=> cis-Aconitate. Citrate <=> cis-Aconitate + H2O (R01325, EC 4.2.1.3). Catalysed by aconitate hydratase A / 2-methylisocitrate dehydratase: acn (CDCE8392_1187).
3) cis-Aconitate <=> Isocitrate. Isocitrate <=> cis-Aconitate + H2O (R01900, EC 4.2.1.3). Catalysed by aconitate hydratase A / 2-methylisocitrate dehydratase: acn.
4) Isocitrate => Glyoxylate. Reaction R00479. No gene is listed for this step.
5) Acetyl-CoA + Glyoxylate => (S)-Malate. Reaction R00472 or R00473 then R10612. No gene is listed for this step.
6) (S)-Malate <=> Oxaloacetate. (S)-Malate + NAD+ <=> Oxaloacetate + NADH + H+ (R00342, EC 1.1.1.37). Catalysed by malate dehydrogenase: mdh (CDCE8392_1682).

Further reactions
  Acetyl-CoA => Acetoacetyl-CoA. 2 Acetyl-CoA <=> CoA + Acetoacetyl-CoA (R00238, EC 2.3.1.9). Catalysed by acetyl-CoA C-acetyltransferase: fadA (CDCE8392_2030).
  (2S)-Ethylmalonyl-CoA <=> (2R)-Ethylmalonyl-CoA (R09979, EC 5.1.99.1). Catalysed by methylmalonyl-CoA/ethylmalonyl-CoA epimerase: CDCE8392_0962.
  2-Phosphoglycolate => Glycolate. 2-Phosphoglycolate + H2O <=> Glycolate + Orthophosphate (R01334, EC 3.1.3.18). Catalysed by phosphoglycolate phosphatase: pgp (CDCE8392_1578).
  Hydrogen peroxide => Oxygen. 2 Hydrogen peroxide <=> Oxygen + 2 H2O (R00009, EC 1.11.1.6). Catalysed by catalase: katA (CDCE8392_0235).
  Glycine => L-Serine. 5,10-Methylenetetrahydrofolate + Glycine + H2O <=> Tetrahydrofolate + L-Serine (R00945, EC 2.1.2.1). Catalysed by glycine hydroxymethyltransferase: glyA (CDCE8392_0839).
  Glycine => Ammonia. Glycine + Tetrahydrofolate + NAD+ <=> 5,10-Methylenetetrahydrofolate + Ammonia + CO2 + NADH + H+ (R01221, EC 1.4.1.27). Catalysed by dihydrolipoyl dehydrogenase: lpd (CDCE8392_0318).
  2-Oxoglutarate + Glyoxylate => 2-Hydroxy-3-oxoadipate. 2-Hydroxy-3-oxoadipate + CO2 <=> 2-Oxoglutarate + Glyoxylate (R00474, EC 2.2.1.5). Catalysed by multifunctional 2-oxoglutarate metabolism enzyme: sucA (CDCE8392_0907).
  L-Glutamate => L-Glutamine. ATP + L-Glutamate + Ammonia <=> ADP + Orthophosphate + L-Glutamine (R00253, EC 6.3.1.2). Catalysed by glutamine synthetase: glnA1 (CDCE8392_1550), glnA2 (CDCE8392_1564).
  D-Glycerate => 2-Phospho-D-glycerate. D-Glycerate + ATP <=> 2-Phospho-D-glycerate + ADP (R08572, EC 2.7.1.165). Catalysed by glycerate 2-kinase: CDCE8392_1456.

Modules complete in this genome
  Propanoyl-CoA metabolism, propanoyl-CoA => succinyl-CoA (M00741)
